Bdivergens1802A (maureencarey/paradigm): Lipids
Organism: an organism or community that the file does not name
12 reactions and 4 genes.
The model file names no subsystems; reactions are grouped by the subsystem or pathway that their identifiers have in BiGG, VMH, KEGG or MetaCyc, so a group may be only a fragment of its pathway.

reaction | equation | compartment | EC | gene rule | PMID
FACOAL140_ISO: Fatty acid  CoA ligase  Iso C140 | ATP + CoA + Fatty acid (Iso-C14:0) -> AMP + Iso C140 CoA + Diphosphate | cytosol | - | Bdiv_013440-t42_1-p1 or Bdiv_016930-t42_1-p1 | -
FACOAL150_anteiso: Fatty acid  CoA ligase  anteiso C150 | ATP + CoA + Fatty acid (Anteiso-C15:0) -> AMP + Anteiso C150 CoA + Diphosphate | cytosol | - | Bdiv_013440-t42_1-p1 or Bdiv_016930-t42_1-p1 | -
FACOAL160_ISO: Fatty acid  CoA ligase  Iso C160 | ATP + CoA + Fatty acid (iso-C16:0) -> AMP + Iso C160 CoA + Diphosphate | cytosol | - | Bdiv_013440-t42_1-p1 or Bdiv_016930-t42_1-p1 | -
FACOAL170_ISO: Fatty acid  CoA ligase  Iso C170 | ATP + CoA + Fatty acid (Iso-C17:0) -> AMP + Iso C170 CoA + Diphosphate | cytosol | - | Bdiv_013440-t42_1-p1 or Bdiv_016930-t42_1-p1 | -
FACOAL170_anteiso: Fatty acid  CoA ligase  anteiso C170 | ATP + CoA + Fatty acid (Anteiso-C17:0) -> AMP + Anteiso C170 CoA + Diphosphate | cytosol | - | Bdiv_013440-t42_1-p1 or Bdiv_016930-t42_1-p1 | -
ACACT5r_1: Acetyl CoA C acyltransferase  decanoyl CoA | Acetyl-CoA + Decanoyl CoA -> 3-Oxododecanoyl-CoA + CoA | cytosol | 2.3.1.16 | Bdiv_003460-t42_1-p1 | -
FACOAL171_anteiso: Fatty acid  CoA ligase  anteiso C171 | ATP + CoA + Fatty acid (Anteiso-C17:1) -> AMP + Anteiso C171 CoA + Diphosphate | cytosol | - | Bdiv_013440-t42_1-p1 or Bdiv_016930-t42_1-p1 | -
ACACT6r_1: Acetyl CoA C acyltransferase  dodecanoyl CoA | Acetyl-CoA + Dodecanoyl CoA n C120CoA -> 3-Oxotetradecanoyl-CoA + CoA | cytosol | - | Bdiv_003460-t42_1-p1 | -
FACOAL161_ISO: Fatty acid  CoA ligase  Iso C161 | ATP + CoA + Fatty acid (Iso-C16:1) -> AMP + Iso C161 CoA + Diphosphate | cytosol | - | Bdiv_013440-t42_1-p1 or Bdiv_016930-t42_1-p1 | -
FACOAL150_ISO: Fatty acid  CoA ligase  Iso C150 | ATP + CoA + Fatty acid (Iso-C15:0) -> AMP + Iso C150 CoA + Diphosphate | cytosol | - | Bdiv_013440-t42_1-p1 or Bdiv_016930-t42_1-p1 | -
FACOAL171_ISO: Fatty acid  CoA ligase  Iso C171 | ATP + CoA + Fatty acid (Iso-C17:1) -> AMP + Iso C171 CoA + Diphosphate | cytosol | - | Bdiv_013440-t42_1-p1 or Bdiv_016930-t42_1-p1 | -
IPDPUPT: Di trans poly cis Decaprenyl diphosphateisopentenyl diphosphate undecaprenylcistransferase | 7 Isopentenyl diphosphate + Trans trans cis Geranylgeranyl pyrophosphate -> Di trans poly cis Undecaprenyl diphosphate + 7 Diphosphate | cytosol | - | Bdiv_019050-t42_1-p1 | -

Genes: Bdiv_013440-t42_1-p1, Bdiv_016930-t42_1-p1, Bdiv_003460-t42_1-p1, Bdiv_019050-t42_1-p1